AGORA2 Bifidobacterium longum longum BBMN68: Reactions with no subsystem
Organism: Bifidobacterium longum longum BBMN68
5 reactions and 10 genes.

1. ATP synthase (four protons for one ATP), EC 3.6.3.14
   ADP [cytosol] + 4 H+ [extracellular space] + phosphate [cytosol] → ATP [cytosol] + H2O [cytosol] + 3 H+ [cytosol]
   Genes: 890402.8.peg.1158 and 890402.8.peg.1156 and 890402.8.peg.1157 and 890402.8.peg.1153 and 890402.8.peg.1154 and 890402.8.peg.1155 and 890402.8.peg.1159 and 890402.8.peg.1152

2. cytochrome-c oxidase (2 protons), EC 1.9.3.1
   2 Ferrocytochrome C + 2 H+ + 0.5 O2 → 2 Ferricytochrome c + H2O  (cytosol)
   Genes: 890402.8.peg.36

3. cytochrome-c oxidase (H+/e- = 2), EC 1.9.3.1
   2 Ferrocytochrome C [cytosol] + 6 H+ [cytosol] + 0.5 O2 [cytosol] → 2 Ferricytochrome c [cytosol] + H2O [cytosol] + 4 H+ [extracellular space]
   Genes: 890402.8.peg.36

4. ferredoxin oxidoreductase, EC 1.18.1.2
   Reduced ferredoxin + NADP+ ⇌ Oxidized ferredoxin + H+ + NADPH  (cytosol)
   Genes: 890402.8.peg.1321

5. biomass345
   0.0030965 10-Formyltetrahydrofolate + 0.0030965 2-Demethylmenaquinone 8 + 0.0030965 5-Methyltetrahydrofolate + 0.0030965 acyl carrier protein + 0.025011 Peptidoglycan polymer (n subunits) + 0.0030965 Adenosylcobalamin + 0.42793 L-alanine + 0.0030965 S-Adenosyl-L-methionine + 0.2467 L-arginine + 0.20083 L-asparagine + 0.20083 L-aspartate + 40.1102 ATP + 0.0030965 calcium(2+) + 0.0030965 Chloride + 0.010648 cardiolipin (tetraoctadecanoyl, n-C18:0) + 0.010648 cardiolipin (14-methyl-hexadecanoyl, anteiso-C17) + 0.010648 cardiolipin (15-methyl-hexadecanoyl, iso-C17) + 0.0030965 CoA + 0.0030965 Co2+ + 0.084104 CTP + 0.0030965 Cu2+ + 0.076146 L-cysteine + 0.016021 dATP + 0.016021 dCTP + 0.016021 dGTP + DNA replication + 0.016021 dTTP + 0.0030965 FAD + 0.0030965 Fe2+ + 0.0030965 Fe3+ + 0.21909 L-glutamine + 0.21909 L-glutamate + 0.50987 Glycine + 0.001806 glycerol teichoic acid (n=45), linked, unsubstituted + 0.001806 glycerol teichoic acid (n=45), linked, D-ala substituted + 0.001806 glycerol teichoic acid (n=45), linked, glucose substituted + 0.0030965 Reduced glutathione + 0.13541 GTP + 35.5403 H2O + 0.079264 L-histidine + 0.2418 L-isoleucine + 0.0030965 potassium + 0.37539 L-leucine + 0.28544 L-lysine + 0.1278 L-methionine + 0.0030965 magnesium + 0.0030965 Mn2+ + 0.0030965 Menaquinone 8 + 0.0030965 NAD+ + 0.0030965 NADP+ + 0.010648 phosphatidylethanolamine (dioctadecanoyl, n-C18:0) + 0.010648 Phosphatidylethanolamine (14-methyl-hexadecanoyl, anteiso-C17) + 0.010648 Phosphatidylethanolamine (15-methyl-hexadecanoyl, iso-C17) + 0.010648 Phosphatidylglycerol (dioctadecanoyl, n-C18:0) + 0.010648 Phosphatidylglycerol (14-methyl-hexadecanoyl, anteiso-C17) + 0.010648 Phosphatidylglycerol (15-methyl-hexadecanoyl, iso-C17) + 0.15452 L-phenylalanine + 0.0030965 Protoheme + 0.18435 L-proline + Protein biosynthesis + 0.0030965 Putrescine + 0.0030965 Pyridoxal 5-phosphate + 0.0030965 Ubiquinone-8 + 0.0030965 Riboflavin + RNA transcription + 0.17946 L-serine + 0.0030965 Siroheme + 0.0030965 sulfate + 0.0030965 Spermidine + 0.001885 minor teichoic acid (acetylgalactosamine glucose phosphate, n=30) + 0.0030965 5,6,7,8-Tetrahydrofolate + 0.0030965 Thiamine diphosphate + 0.21107 L-threonine + 0.047202 L-tryptophan + 0.12068 L-tyrosine + 0.025011 Undecaprenyl diphosphate + 0.001806 UDP-D-glucuronate + 0.090832 UTP + 0.35223 L-valine + 0.0030965 Zinc → 0.025011 Peptidoglycan polymer (n-1 subunits) + 40 ADP + 0.0030965 apoprotein + Produced biomass + 0.0030965 Cobinamide + 0.0030965 5,6-Dimethylbenzimidazole + 40 H+ + 39.9969 phosphate + 0.4846 Diphosphate  (cytosol)

Genes: 890402.8.peg.1158, 890402.8.peg.1156, 890402.8.peg.1157, 890402.8.peg.1153, 890402.8.peg.1154, 890402.8.peg.1155, 890402.8.peg.1159, 890402.8.peg.1152, 890402.8.peg.36, 890402.8.peg.1321